Transport of unknown mechanism in an organism or community that the file does not name
Subsystem of SRR9274623.asm1 (Gibbons-Lab/2021_microbiome_course_data), a genome-scale metabolic model of an organism or community that the file does not name. It holds 3 reactions and 1 gene.
The model file names no subsystems; reactions are grouped by the subsystem or pathway that their identifiers have in BiGG, VMH, KEGG or MetaCyc, so a group may be only a fragment of its pathway.

reaction | equation | compartment | EC | gene rule | PMID
BTNTe: Release of biotin across the basolatral membrane | Biotin [cytosol] <=> Biotin [extracellular space] | several | - | k141_5_46 | -
DHPt | 4,5-dihydroxy-2,3-pentanedione [cytosol] => 4,5-dihydroxy-2,3-pentanedione [extracellular space] | several | - | - | -
IBTOLt | Isobutanol [cytosol] => Isobutanol [extracellular space] | several | - | - | -